One subsystem of Path2Models BMID000000141304, a genome-scale metabolic model of Escherichia coli (strain K12 / DH10B): 104 reactions and 87 genes.
The model assigns no subsystems; reactions are grouped by the KEGG pathway of their KEGG reaction, so a group may be only a fragment of its pathway. Arrows are two-way because the pipeline did not curate directions.

1. ATP:pyruvate 2-O-phosphotransferase, EC 2.7.1.40
   pyruvate + ATP <-> H(+) + ADP + phosphoenolpyruvate  (intracellular)
   Genes: ECDH10B_1810 or ECDH10B_1995 or ECDH10B_2684 or ECDH10B_1838
   KEGG R00200

2. GTP:pyruvate 2-O-phosphotransferase, EC 2.7.1.40
   H(+) + pyruvate + GTP <-> H(+) + GDP(2-) + phosphoenolpyruvate  (intracellular)
   Genes: ECDH10B_1810 or ECDH10B_1995 or ECDH10B_2684
   KEGG R00430

3. 2'-Deoxyguanosine 5'-diphosphate:oxidized-thioredoxin 2'-oxidoreductase, EC 1.17.4.1
   thioredoxin + GDP(2-) <-> thioredoxin disulfide + H2O + dGDP  (intracellular)
   Genes: ECDH10B_2393 or ECDH10B_2394 or ECDH10B_2842 or ECDH10B_2843
   KEGG R02019

4. ATP:dGMP phosphotransferase, EC 2.7.4.12, 2.7.4.8
   dGDP + ADP <-> ATP + dGMP(2-)  (intracellular)
   Genes: ECDH10B_3830
   KEGG R02090

5. 2'-Deoxyguanosine 5'-monophosphate phosphohydrolase, EC 3.1.3.2, 3.1.3.31, 3.1.3.5, 3.1.3.6, 3.6.1.11
   H2O + dGMP(2-) <-> 2'-deoxyguanosine + phosphate  (intracellular)
   Genes: ECDH10B_0436 or ECDH10B_2453 or ECDH10B_2912 or ECDH10B_4531
   KEGG R01968

6. Deoxyguanosine:orthophosphate ribosyltransferase, EC 2.4.2.1, 2.4.2.4
   guanine + 2-deoxy-alpha-D-ribose 1-phosphate(2-) <-> 2'-deoxyguanosine + phosphate  (intracellular)
   Genes: ECDH10B_4542
   KEGG R01969

7. dGTP triphosphohydrolase, EC 3.1.5.1
   H2O + dGTP(3-) <-> H(+) + triphosphate(4-) + 2'-deoxyguanosine  (intracellular)
   Genes: ECDH10B_0140
   KEGG R01856

8. ATP:deoxyguanosine 5'-phosphotransferase, EC 2.7.1.113, 2.7.1.74
   H(+) + dGMP(2-) + ADP <-> ATP + 2'-deoxyguanosine  (intracellular)
   Genes: ECDH10B_0436 or ECDH10B_2453 or ECDH10B_2912 or ECDH10B_4531
   KEGG R01967

9. 2'-Deoxyguanosine 5'-triphosphate diphosphohydrolase, EC 3.5.4.25, 3.6.1.-, 3.6.1.19, 3.6.1.23, 3.6.1.55, 3.6.1.56
   H2O + dGTP(3-) <-> H(+) + diphosphate(3-) + dGMP(2-)  (intracellular)
   Genes: ECDH10B_3129
   KEGG R01855

10. 5-phosphoribosylamine:diphosphate phospho-alpha-D-ribosyltransferase (glutamate-amidating), EC 2.4.2.14
   H2O + L-glutamine zwitterion + 5-phosphoribosyl diphosphate <-> diphosphate(3-) + 5-phosphonato-D-ribosylaminium(1-) + L-glutamate  (intracellular)
   Genes: ECDH10B_2474
   KEGG R01072

11. Xanthosine-5'-phosphate:L-glutamine amido-ligase (AMP-forming), EC 6.3.4.1, 6.3.5.2
   H2O + 5'-xanthylate(2-) + ATP + L-glutamine zwitterion <-> 2 H(+) + diphosphate(3-) + GMP(3-) + AMP + L-glutamate  (intracellular)
   Genes: ECDH10B_2673
   KEGG R01231

12. 5'-Phosphoribosylformylglycinamide:L-glutamine amido-ligase (ADP-forming), EC 6.3.5.3
   H2O + ATP + L-glutamine zwitterion + N(2)-formyl-N(1)-(5-phospho-D-ribosyl)glycinamide(2-) <-> H(+) + 2-(Formamido)-N1-(5-prime-phosphoribosyl)acetamidine + ADP + L-glutamate + phosphate  (intracellular)
   Genes: ECDH10B_2725
   KEGG R04463

13. 2-(Formamido)-N1-(5-phosphoribosyl)acetamidine cyclo-ligase (ADP-forming), EC 6.3.3.1
   H(+) + ATP + 2-(Formamido)-N1-(5-prime-phosphoribosyl)acetamidine <-> H(+) + 5-amino-1-(5-phosphonato-D-ribosyl)imidazol-3-ium + ADP + phosphate  (intracellular)
   Genes: ECDH10B_2665
   KEGG R04208

14. 5-amino-1-(5-phospho-D-ribosyl)imidazole:carbon-dioxide ligase (ADP-forming), EC 6.3.4.18
   2 H(+) + 5-carboxylatoamino-1-(5-O-phosphonato-D-ribosyl)imidazole(3-) + ADP + phosphate <-> ATP + 5-amino-1-(5-phosphonato-D-ribosyl)imidazol-3-ium + bicarbonate  (intracellular)
   Genes: ECDH10B_0478
   KEGG R07404

15. inosine-5'-phosphate:NADP+ oxidoreductase (aminating), EC 1.6.6.8, 1.7.1.7
   2 H(+) + GMP(3-) + NADPH <-> IMP(2-) + NH4(+) + NADP(+)  (intracellular)
   Genes: ECDH10B_0085
   KEGG R01134

16. IMP:L-aspartate ligase (GDP-forming), EC 6.3.4.4
   H(+) + IMP(2-) + L-aspartate(1-) + GTP <-> 2 H(+) + GDP(2-) + N(6)-(1,2-dicarboxylatoethyl)-AMP(4-) + phosphate  (intracellular)
   Genes: ECDH10B_4372
   KEGG R01135

17. N6-(1,2-dicarboxyethyl)AMP AMP-lyase (fumarate-forming), EC 4.3.2.2
   AMP + fumarate(2-) <-> N(6)-(1,2-dicarboxylatoethyl)-AMP(4-)  (intracellular)
   Genes: ECDH10B_1203
   KEGG R01083

18. ATP:GMP phosphotransferase, EC 2.7.4.8
   H(+) + GMP(3-) + ATP <-> GDP(2-) + ADP  (intracellular)
   Genes: ECDH10B_3830
   KEGG R00332

19. guanosine-3',5'-bis(diphosphate) 3'-diphosphohydrolase, EC 3.1.7.2
   H(+) + guanosine 3',5'-bis(diphosphate) + H2O <-> diphosphate(3-) + GDP(2-)  (intracellular)
   Genes: ECDH10B_3832
   KEGG R00336

20. polyribonucleotide:phosphate guanylyltransferase, EC 2.7.7.8
   A 3'-phosphopolynucleotide + phosphate <-> GDP(2-) + A 3'-phosphopolynucleotide  (intracellular)
   Genes: ECDH10B_3337
   KEGG R00439

21. polyribonucleotide:phosphate adenylyltransferase, EC 2.7.7.8
   A 3'-phosphopolynucleotide + phosphate <-> A 3'-phosphopolynucleotide + ADP  (intracellular)
   Genes: ECDH10B_3337
   KEGG R00437

22. ATP:polynucleotide adenylyltransferase, EC 2.7.7.19, 2.7.7.48, 2.7.7.6
   ATP + A 3'-phosphopolynucleotide <-> diphosphate(3-) + A 3'-phosphopolynucleotide  (intracellular)
   Genes: ECDH10B_3470 or ECDH10B_3831 or ECDH10B_4175 or ECDH10B_4176
   KEGG R00435

23. GTP:RNA guanylyltransferase (DNA-directed), EC 2.7.7.48, 2.7.7.6
   A 3'-phosphopolynucleotide + GTP <-> diphosphate(3-) + A 3'-phosphopolynucleotide  (intracellular)
   Genes: ECDH10B_3470 or ECDH10B_3831 or ECDH10B_4175 or ECDH10B_4176
   KEGG R00441

24. Deoxyadenosine 5'-triphosphate:DNA deoxynucleotidyltransferase (DNA-directed), EC 2.7.7.7
   diphosphate(3-) + DNA <-> dATP + DNA  (intracellular)
   Genes: ECDH10B_0164 or ECDH10B_0196 or ECDH10B_0426 or ECDH10B_0601 or ECDH10B_0709 or ECDH10B_1171 or ECDH10B_1983 or ECDH10B_3887 or ECDH10B_4052 or ECDH10B_4452 or ECDH10B_4529
   KEGG R00375

25. 2'-Deoxyadenosine 5'-triphosphate:oxydized-thioredoxin 2'-oxidoreductase, EC 1.17.4.2
   thioredoxin + ATP <-> thioredoxin disulfide + H2O + dATP  (intracellular)
   Genes: ECDH10B_4433
   KEGG R02014

26. ATP:dADP phosphotransferase, EC 2.7.4.6
   ATP + dADP <-> dATP + ADP  (intracellular)
   Genes: ECDH10B_2684 or ECDH10B_1810 or ECDH10B_1995
   KEGG R01137

27. dATP:pyruvate 2-O-phosphotransferase, EC 2.7.1.40
   pyruvate + dATP <-> H(+) + dADP + phosphoenolpyruvate  (intracellular)
   Genes: ECDH10B_1810 or ECDH10B_1995 or ECDH10B_2684
   KEGG R01138

28. 2'-Deoxyadenosine 5'-diphosphate:oxidized-thioredoxin 2'-oxidoreductase, EC 1.17.4.1
   thioredoxin + ADP <-> thioredoxin disulfide + H2O + dADP  (intracellular)
   Genes: ECDH10B_2393 or ECDH10B_2394 or ECDH10B_2842 or ECDH10B_2843
   KEGG R02017

29. ATP:dAMP phosphotransferase, EC 2.7.4.11, 2.7.4.3
   dADP + ADP <-> ATP + dAMP  (intracellular)
   Genes: ECDH10B_0430
   KEGG R01547

30. 2'-Deoxyadenosine 5'-monophosphate phosphohydrolase, EC 3.1.3.5
   H2O + dAMP <-> 2'-deoxyadenosine + phosphate  (intracellular)
   Genes: ECDH10B_0436 or ECDH10B_2453 or ECDH10B_2912 or ECDH10B_4531
   KEGG R02088

31. Deoxyadenosine aminohydrolase, EC 3.5.4.17, 3.5.4.4
   H(+) + H2O + 2'-deoxyadenosine <-> NH4(+) + 2'-deoxyinosine  (intracellular)
   Genes: ECDH10B_1756
   KEGG R02556

32. Deoxyinosine:orthophosphate ribosyltransferase, EC 2.4.2.1, 2.4.2.4
   hypoxanthine + 2-deoxy-alpha-D-ribose 1-phosphate(2-) <-> phosphate + 2'-deoxyinosine  (intracellular)
   Genes: ECDH10B_4542
   KEGG R02748

33. Ureidoglycine aminohydrolase, EC 3.5.3.-, 3.5.3.9
   H2O + (S)-2-ureidoglycine <-> NH4(+) + (-)-ureidoglycolate  (intracellular)
   Genes: ECDH10B_0471
   KEGG R05554

34. allantoate amidinohydrolase (decarboxylating), EC 3.5.3.9
   2 H(+) + H2O + allantoate <-> CO(2) + NH4(+) + (S)-2-ureidoglycine  (intracellular)
   Genes: ECDH10B_0472
   KEGG R02423

35. (S)-ureidoglycolate amidohydrolase (decarboxylating), EC 3.5.3.19
   2 H(+) + H2O + (-)-ureidoglycolate <-> CO(2) + 2 NH4(+) + glyoxylate  (intracellular)
   Genes: ECDH10B_0461
   KEGG R00469

36. ATP:carbamate phosphotransferase, EC 2.7.2.2
   2 H(+) + carbamoyl phosphate(2-) + ADP <-> CO(2) + NH4(+) + ATP  (intracellular)
   Genes: ECDH10B_0477 or ECDH10B_3049
   KEGG R00150

37. Adenosine aminohydrolase, EC 3.5.4.4
   H(+) + H2O + adenosine <-> NH4(+) + inosine  (intracellular)
   Genes: ECDH10B_1756
   KEGG R01560

38. ATP:inosine 5'-phosphotransferase, EC 2.7.1.73
   H(+) + IMP(2-) + ADP <-> ATP + inosine  (intracellular)
   Genes: ECDH10B_0433
   KEGG R01131

39. Inosine 5'-monophosphate phosphohydrolase, EC 3.1.3.1, 3.1.3.31, 3.1.3.5
   inosine + phosphate <-> IMP(2-) + H2O  (intracellular)
   Genes: ECDH10B_0436 or ECDH10B_2453 or ECDH10B_2912 or ECDH10B_4531
   KEGG R01126

40. IMP:NAD+ oxidoreductase, EC 1.1.1.205
   H(+) + NADH(2-) + 5'-xanthylate(2-) <-> IMP(2-) + H2O + NAD(+)  (intracellular)
   Genes: ECDH10B_2674
   KEGG R01130

41. IMP:diphosphate phospho-D-ribosyltransferase, EC 2.4.2.8
   hypoxanthine + 5-phosphoribosyl diphosphate <-> diphosphate(3-) + IMP(2-)  (intracellular)
   Genes: ECDH10B_0105
   KEGG R01132

42. Inosine 5'-triphosphate pyrophosphohydrolase, EC 3.6.1.-, 3.6.1.19, 3.6.1.8
   H2O + ITP(3-) <-> H(+) + diphosphate(3-) + IMP(2-)  (intracellular)
   Genes: ECDH10B_2948 or ECDH10B_3129
   KEGG R00720

43. IMP 1,2-hydrolase (decyclizing), EC 2.1.2.3, 3.5.4.10
   IMP(2-) + H2O <-> 5-formamido-1-(5-phospho-D-ribosyl)imidazole-4-carboxamide(2-)  (intracellular)
   Genes: ECDH10B_4195
   KEGG R01127

44. 10-Formyltetrahydrofolate:5'-phosphoribosyl-5-amino-4-imidazolecarboxamide formyltransferase, EC 2.1.2.3
   10-formyltetrahydrofolate(2-) + 5-amino-1-(5-phospho-D-ribosyl)imidazole-4-carboxamide(2-) <-> 5-formamido-1-(5-phospho-D-ribosyl)imidazole-4-carboxamide(2-) + (6S)-5,6,7,8-tetrahydrofolate  (intracellular)
   Genes: ECDH10B_4195 or ECDH10B_1990 or ECDH10B_2666
   KEGG R04560

45. 5-formaminoimidazole-4-carboxamide-1-beta-D-ribofuranosyl 5'-monophosphate synthetase, EC 6.3.4.-
   ATP + 5-amino-1-(5-phospho-D-ribosyl)imidazole-4-carboxamide(2-) + formate <-> 5-formamido-1-(5-phospho-D-ribosyl)imidazole-4-carboxamide(2-) + ADP + phosphate  (intracellular)
   Genes: ECDH10B_4195
   KEGG R06975

46. 10-Formyltetrahydrofolate:5'-phosphoribosylglycinamide formyltransferase, EC 2.1.2.2
   H(+) + N(2)-formyl-N(1)-(5-phospho-D-ribosyl)glycinamide(2-) + (6S)-5,6,7,8-tetrahydrofolate <-> 10-formyltetrahydrofolate(2-) + N(1)-(5-phospho-D-ribosyl)glycinamide(1-)  (intracellular)
   Genes: ECDH10B_1990 or ECDH10B_2666 or ECDH10B_4195
   KEGG R04325

47. 5-Phospho-D-ribosylamine:glycine ligase (ADP-forming), EC 6.3.4.13
   H(+) + N(1)-(5-phospho-D-ribosyl)glycinamide(1-) + ADP + phosphate <-> glycine + ATP + 5-phosphonato-D-ribosylaminium(1-)  (intracellular)
   Genes: ECDH10B_4194
   KEGG R04144

48. 5'-Inosinate phosphoribohydrolase, EC 3.2.2.12
   hypoxanthine + D-ribose 5-phosphate <-> IMP(2-) + H2O  (intracellular)
   Genes: ECDH10B_0105
   KEGG R01128

49. AMP:diphosphate phospho-D-ribosyltransferase, EC 2.4.2.7, 2.4.2.8
   adenine + 5-phosphoribosyl diphosphate <-> diphosphate(3-) + AMP  (intracellular)
   Genes: ECDH10B_0425
   KEGG R00190

50. Xanthosine-5'-phosphate:ammonia ligase (AMP-forming), EC 6.3.4.1, 6.3.5.2
   2 H(+) + diphosphate(3-) + GMP(3-) + AMP <-> NH4(+) + 5'-xanthylate(2-) + ATP  (intracellular)
   Genes: ECDH10B_2673
   KEGG R01230

51. Adenine aminohydrolase, EC 3.5.4.2
   H(+) + adenine + H2O <-> NH4(+) + hypoxanthine  (intracellular)
   Genes: ECDH10B_3848
   KEGG R01244

52. inosine:phosphate alpha-D-ribosyltransferase, EC 2.4.2.1, 2.4.2.15, 2.4.2.44
   hypoxanthine + alpha-D-ribose 1-phosphate(2-) <-> inosine + phosphate  (intracellular)
   Genes: ECDH10B_4542
   KEGG R01863

53. Inosine ribohydrolase, EC 3.2.2.1, 3.2.2.2, 3.2.2.8
   H2O + inosine <-> hypoxanthine + beta-D-ribose  (intracellular)
   Genes: ECDH10B_2319
   KEGG R01770

54. Guanosine ribohydrolase, EC 3.2.2.1, 3.2.2.2, 3.2.2.8
   H2O + guanosine <-> guanine + beta-D-ribose  (intracellular)
   Genes: ECDH10B_2319
   KEGG R01677

55. Adenosine ribohydrolase, EC 3.2.2.1, 3.2.2.7, 3.2.2.8
   H2O + adenosine <-> adenine + beta-D-ribose  (intracellular)
   Genes: ECDH10B_2319 or ECDH10B_4542
   KEGG R01245

56. AMP phosphoribohydrolase, EC 3.2.2.4
   adenine + D-ribose 5-phosphate <-> AMP + H2O  (intracellular)
   Genes: ECDH10B_2126
   KEGG R00182

57. Adenosine:phosphate alpha-D-ribosyltransferase, EC 2.4.2.1, 2.4.2.28
   adenosine + phosphate <-> adenine + alpha-D-ribose 1-phosphate(2-)  (intracellular)
   Genes: ECDH10B_4542 or ECDH10B_2319
   KEGG R01561

58. Deoxyadenosine:orthophosphate ribosyltransferase, EC 2.4.2.1, 2.4.2.4
   adenine + 2-deoxy-alpha-D-ribose 1-phosphate(2-) <-> 2'-deoxyadenosine + phosphate  (intracellular)
   Genes: ECDH10B_4542
   KEGG R02557

59. ATP:deoxyadenosine 5'-phosphotransferase, EC 2.7.1.74, 2.7.1.76
   H(+) + dAMP + ADP <-> ATP + 2'-deoxyadenosine  (intracellular)
   Genes: ECDH10B_0436 or ECDH10B_2453 or ECDH10B_2912 or ECDH10B_4531
   KEGG R02089

60. D-Ribose 1,5-phosphomutase, EC 5.4.2.2, 5.4.2.7
   alpha-D-ribose 1-phosphate(2-) <-> D-ribose 5-phosphate  (intracellular)
   Genes: ECDH10B_4541 or ECDH10B_0753
   KEGG R01057

61. ATP:D-ribose-5-phosphate diphosphotransferase, EC 2.7.6.1
   H(+) + AMP + 5-phosphoribosyl diphosphate <-> ATP + D-ribose 5-phosphate  (intracellular)
   Genes: ECDH10B_1260
   KEGG R01049

62. ADP-ribose ribophosphohydrolase, EC 3.6.1.-, 3.6.1.13, 3.6.1.21, 3.6.1.53
   H2O + ADP-D-ribose <-> 2 H(+) + AMP + D-ribose 5-phosphate  (intracellular)
   Genes: ECDH10B_3208 or ECDH10B_3572
   KEGG R01054

63. Xanthosine:orthophosphate ribosyltransferase, EC 2.4.2.-, 2.4.2.1
   9H-xanthine + alpha-D-ribose 1-phosphate(2-) <-> xanthosine + phosphate  (intracellular)
   Genes: ECDH10B_4542 or ECDH10B_2571
   KEGG R02297

64. Xanthosine 5'-phosphate phosphohydrolase, EC 3.1.3.5
   H2O + 5'-xanthylate(2-) <-> xanthosine + phosphate  (intracellular)
   Genes: ECDH10B_0436 or ECDH10B_2453 or ECDH10B_2912 or ECDH10B_4531
   KEGG R02719

65. guanosine:phosphate alpha-D-ribosyltransferase, EC 2.4.2.1, 2.4.2.15
   guanine + alpha-D-ribose 1-phosphate(2-) <-> guanosine + phosphate  (intracellular)
   Genes: ECDH10B_4542
   KEGG R02147

66. Guanosine 5'-monophosphate phosphohydrolase, EC 3.1.3.1, 3.1.3.2, 3.1.3.25, 3.1.3.31, 3.1.3.5, 3.1.3.6, 3.6.1.11
   guanosine + phosphate <-> GMP(3-) + H2O  (intracellular)
   Genes: ECDH10B_0436 or ECDH10B_2453 or ECDH10B_2912 or ECDH10B_4531
   KEGG R01227

67. ATP:guanosine 5'-phosphotransferase, EC 2.7.1.73
   H(+) + GMP(3-) + ADP <-> ATP + guanosine  (intracellular)
   Genes: ECDH10B_0433
   KEGG R01228

68. GMP:diphosphate 5-phospho-alpha-D-ribosyltransferase, EC 2.4.2.22, 2.4.2.7, 2.4.2.8
   guanine + 5-phosphoribosyl diphosphate <-> diphosphate(3-) + GMP(3-)  (intracellular)
   Genes: ECDH10B_0105 or ECDH10B_0220 or ECDH10B_0425
   KEGG R01229

69. GTP diphosphohydrolase (diphosphate-forming), EC 3.5.4.25, 3.6.1.19, 3.6.1.55, 3.6.1.8, 3.6.1.9
   H2O + GTP <-> H(+) + diphosphate(3-) + GMP(3-)  (intracellular)
   Genes: ECDH10B_2948 or ECDH10B_3129
   KEGG R00426

70. XMP:pyrophosphate phosphoribosyltransferase, EC 2.4.2.22, 2.4.2.8
   9H-xanthine + 5-phosphoribosyl diphosphate <-> diphosphate(3-) + 5'-xanthylate(2-)  (intracellular)
   Genes: ECDH10B_0105 or ECDH10B_0220
   KEGG R02142

71. Deoxyguanosine 5'-triphosphate:DNA deoxynucleotidyltransferase (DNA-directed), EC 2.7.7.7
   diphosphate(3-) + DNA <-> dGTP(3-) + DNA  (intracellular)
   Genes: ECDH10B_0164 or ECDH10B_0196 or ECDH10B_0426 or ECDH10B_0601 or ECDH10B_0709 or ECDH10B_1171 or ECDH10B_1983 or ECDH10B_3887 or ECDH10B_4052 or ECDH10B_4452 or ECDH10B_4529
   KEGG R00376

72. ATP:dGDP phosphotransferase, EC 2.7.4.6
   H(+) + ATP + dGDP <-> dGTP(3-) + ADP  (intracellular)
   Genes: ECDH10B_2684 or ECDH10B_1810 or ECDH10B_1995
   KEGG R01857

73. 2'-Deoxyguanosine 5'-triphosphate:oxydized-thioredoxin 2'-oxidoreductase, EC 1.17.4.2
   thioredoxin + GTP <-> thioredoxin disulfide + H2O + dGTP(3-)  (intracellular)
   Genes: ECDH10B_4433
   KEGG R02020

74. dGTP:pyruvate 2-O-phosphotransferase, EC 2.7.1.40
   pyruvate + dGTP(3-) <-> H(+) + dGDP + phosphoenolpyruvate  (intracellular)
   Genes: ECDH10B_1810 or ECDH10B_1995 or ECDH10B_2684
   KEGG R01858

75. ATP:sulfate adenylyltransferase, EC 2.7.7.4
   H(+) + ATP + sulfate <-> diphosphate(3-) + adenosine 5'-phosphosulfate  (intracellular)
   Genes: ECDH10B_2919 or ECDH10B_2920
   KEGG R00529

76. ATP:adenylylsulfate 3'-phosphotransferase, EC 2.7.1.25
   H(+) + 3'-phosphoadenosine-5'-phosphosulfate + ADP <-> adenosine 5'-phosphosulfate + ATP  (intracellular)
   Genes: ECDH10B_2918
   KEGG R00509

77. XTP pyrophosphohydrolase, EC 3.6.1.-, 3.6.1.19
   H(+) + diphosphate(3-) + 5'-xanthylate(2-) <-> XTP(3-) + H2O  (intracellular)
   Genes: ECDH10B_3129
   KEGG R02720

78. ATP diphosphohydrolase (diphosphate-forming), EC 3.6.1.8, 6.5.1.1, 6.5.1.3
   H2O + ATP <-> H(+) + diphosphate(3-) + AMP  (intracellular)
   Genes: ECDH10B_2948
   KEGG R00087

79. 2'-Deoxyinosine-5'-triphosphate pyrophosphohydrolase, EC 3.6.1.-, 3.6.1.19
   dITP + H2O <-> H(+) + diphosphate(3-) + dIMP  (intracellular)
   Genes: ECDH10B_3129
   KEGG R03531

80. 1-(5'-Phosphoribosyl)-5-amino-4-imidazolecarboxamide:pyrophosphate phosphoribosyltransferase, EC 2.4.2.7
   5-phosphoribosyl diphosphate + 5-amino-4-imidazolecarboxyamide <-> diphosphate(3-) + 5-amino-1-(5-phospho-D-ribosyl)imidazole-4-carboxamide(2-)  (intracellular)
   Genes: ECDH10B_0425
   KEGG R04378

81. 1-(5'-Phosphoribosyl)-5-amino-4-(N-succinocarboxamide)-imidazole AMP-lyase, EC 4.3.2.2
   (2S)-2-[5-amino-1-(5-O-phosphonato-beta-D-ribosyl)imidazole-4-carboxamido]succinate <-> 5-amino-1-(5-phospho-D-ribosyl)imidazole-4-carboxamide(2-) + fumarate(2-)  (intracellular)
   Genes: ECDH10B_1203
   KEGG R04559

82. Guanine aminohydrolase, EC 3.5.4.3
   H(+) + H2O + guanine <-> NH4(+) + 9H-xanthine  (intracellular)
   Genes: ECDH10B_3058
   KEGG R01676

83. hypoxanthine:NAD+ oxidoreductase, EC 1.1.1.204, 1.17.1.4
   H2O + hypoxanthine + NAD(+) <-> H(+) + NADH(2-) + 9H-xanthine  (intracellular)
   Genes: ECDH10B_0272 or ECDH10B_0273 or ECDH10B_0274 or ECDH10B_3041 or ECDH10B_3042 or ECDH10B_3043
   KEGG R01768

84. (S)-Ureidoglycolate:NAD+ oxidoreductase, EC 1.1.1.154
   H(+) + NADH(2-) + oxalurate <-> (-)-ureidoglycolate + NAD(+)  (intracellular)
   Genes: ECDH10B_0473
   KEGG R02935

85. xanthine:NAD+ oxidoreductase, EC 1.1.1.204, 1.17.1.4
   H(+) + NADH(2-) + 7,9-dihydro-1H-purine-2,6,8(3H)-trione <-> 9H-xanthine + H2O + NAD(+)  (intracellular)
   Genes: ECDH10B_0272 or ECDH10B_0273 or ECDH10B_0274 or ECDH10B_3041 or ECDH10B_3042 or ECDH10B_3043
   KEGG R02103

86. Hypoxanthine:oxygen oxidoreductase, EC 1.17.1.4, 1.17.3.2, 1.2.3.11
   H2O + hypoxanthine + dioxygen <-> 9H-xanthine + hydrogen peroxide  (intracellular)
   Genes: ECDH10B_0272 or ECDH10B_0273 or ECDH10B_0274 or ECDH10B_3041 or ECDH10B_3042 or ECDH10B_3043
   KEGG R01769

87. Xanthine:oxygen oxidoreductase, EC 1.17.3.2
   hydrogen peroxide + 7,9-dihydro-1H-purine-2,6,8(3H)-trione <-> 9H-xanthine + H2O + dioxygen  (intracellular)
   Genes: ECDH10B_0272 or ECDH10B_0273 or ECDH10B_0274 or ECDH10B_3041 or ECDH10B_3042 or ECDH10B_3043
   KEGG R02107

88. (S)-Ureidoglycolate:NADP+ oxidoreductase, EC 1.1.1.154
   H(+) + oxalurate + NADPH <-> (-)-ureidoglycolate + NADP(+)  (intracellular)
   Genes: ECDH10B_0473
   KEGG R02936

89. ATP:GDP phosphotransferase, EC 2.7.4.6, 2.7.4.8
   H(+) + GTP + ADP <-> ATP + GDP(2-)  (intracellular)
   Genes: ECDH10B_2684 or ECDH10B_1810 or ECDH10B_1995
   KEGG R00330

90. 1-(5-Phosphoribosyl)-5-amino-4-carboxyimidazole:L-aspartate ligase (ADP-forming), EC 6.3.2.6
   H(+) + (2S)-2-[5-amino-1-(5-O-phosphonato-beta-D-ribosyl)imidazole-4-carboxamido]succinate + ADP + phosphate <-> ATP + L-aspartate(1-) + 5-amino-1-(5-phosphonato-D-ribosyl)imidazole-4-carboxylate  (intracellular)
   Genes: ECDH10B_2642
   KEGG R04591

91. 5-carboxyamino-1-(5-phospho-D-ribosyl)imidazole carboxymutase, EC 5.4.99.18
   5-amino-1-(5-phosphonato-D-ribosyl)imidazole-4-carboxylate <-> 5-carboxylatoamino-1-(5-O-phosphonato-D-ribosyl)imidazole(3-)  (intracellular)
   Genes: ECDH10B_0479
   KEGG R07405

92. ATP:ADP phosphatransferase, EC 2.4.2.12, 2.7.4.6, 3.6.4.10
   ATP + ADP <-> ATP + ADP  (intracellular)
   Genes: ECDH10B_2684 or ECDH10B_1810 or ECDH10B_1995
   KEGG R00124

93. ATP:AMP phosphotransferase, EC 2.7.4.3
   AMP + ATP <-> 2 ADP  (intracellular)
   Genes: ECDH10B_0430
   KEGG R00127

94. ATP:IDP phosphotransferase, EC 2.7.4.6
   H(+) + ATP + IDP <-> ITP(3-) + ADP  (intracellular)
   Genes: ECDH10B_2684
   KEGG R00722

95. Allantoin amidohydrolase, EC 3.5.2.5
   H2O + Allantoin <-> H(+) + allantoate  (intracellular)
   Genes: ECDH10B_0468
   KEGG R02424, R02425

96. 5-hydroxyisourate amidohydrolase, EC 3.5.2.17
   H(+) + 5-hydroxy-2-oxo-4-ureido-2,5-dihydro-1H-imidazole-5-carboxylate <-> 5-hydroxyisouric acid + H2O  (intracellular)
   Genes: ECDH10B_2113
   KEGG R06601

97. guanosine 3'-diphosphate 5'-triphosphate 5'-phosphohydrolase, EC 3.6.1.11, 3.6.1.40
   2 H(+) + guanosine 3',5'-bis(diphosphate) + phosphate <-> H(+) + guanosine 3'-diphosphate 5'-triphosphate + H2O  (intracellular)
   Genes: ECDH10B_2668 or ECDH10B_3968
   KEGG R03409

98. P1,P4-bis(5'-adenosyl)-tetraphosphate nucleotidebisphosphohydrolase, EC 3.6.1.41
   2 H(+) + 2 ADP <-> P(1),P(4)-bis(5'-adenosyl) tetraphosphate(4-) + H2O  (intracellular)
   Genes: ECDH10B_0050
   KEGG R00125

99. 2',3'-Cyclic GMP 3'-nucleotidohydrolase, EC 3.1.4.16
   H2O + 2',3'-cyclic GMP <-> H(+) + 3'-GMP  (intracellular)
   Genes: ECDH10B_4408
   KEGG R05135

100. 2',3'-Cyclic AMP 3'-nucleotidohydrolase, EC 3.1.4.16
   H2O + 2',3'-cyclic AMP <-> H(+) + 3'-AMP  (intracellular)
   Genes: ECDH10B_4408
   KEGG R03537

101. ATP phosphohydrolase, EC 3.6.3.6
   H2O + ATP <-> H(+) + ADP + phosphate  (intracellular)
   Genes: ECDH10B_2948
   KEGG R00086

102. ATP:dIDP phosphotransferase, EC 2.7.4.6
   dIDP + ATP <-> dITP + ADP  (intracellular)
   Genes: ECDH10B_2684
   KEGG R03530

103. ATP:adenosine 5'-phosphotransferase, EC 2.7.1.20, 2.7.1.74
   H(+) + AMP + ADP <-> adenosine + ATP  (intracellular)
   Genes: ECDH10B_0436 or ECDH10B_2453 or ECDH10B_2912 or ECDH10B_4531
   KEGG R00185

104. Adenosine 5'-monophosphate phosphohydrolase, EC 3.1.3.1, 3.1.3.2, 3.1.3.31, 3.1.3.5, 3.1.3.6, 3.6.1.11, 3.6.1.5, 3.6.1.9
   adenosine + phosphate <-> AMP + H2O  (intracellular)
   Genes: ECDH10B_0436 or ECDH10B_2453 or ECDH10B_2912 or ECDH10B_4531
   KEGG R00183

Subsystem: Purine metabolism